AGORA2 Enterococcus faecium HM1074: Bile acid metabolism
Organism: Enterococcus faecium HM1074
4 reactions and 2 genes.

reaction | equation | compartment | EC | gene rule | PMID
Glycochenodeoxycholate hydrolysis by bile salt hydrolase (EC 3.5.1.24) | glycochenodeoxycholate + H2O => chenodeoxycholate + Glycine + H+ | extracellular space | - | 1157448.3.1331.peg or 1157448.3.472.peg | -
Glycocholate hydrolysis by bile salt hydrolase (EC 3.5.1.24) | glycocholate + H2O => Cholate + Glycine + H+ | extracellular space | - | 1157448.3.1331.peg or 1157448.3.472.peg | -
Taurochenodeoxycholate hydrolysis by bile salt hydrolase (EC 3.5.1.24, EC 3.5.1.74) | H2O + taurochenodeoxycholate => chenodeoxycholate + H+ + Taurine | extracellular space | - | 1157448.3.1331.peg or 1157448.3.472.peg | -
Taurocholate hydrolysis by bile salt hydrolase (EC 3.5.1.24) | H2O + taurocholate => Cholate + H+ + Taurine | extracellular space | - | 1157448.3.1331.peg or 1157448.3.472.peg | -